Steroid biosynthesis in an organism or community that the file does not name
Subsystem of Pseudomonas_SEED_model (gregmedlock/psy_recon), a genome-scale metabolic model of an organism or community that the file does not name. It holds 3 reactions and 4 genes.
The model file names no subsystems; reactions are grouped by the subsystem or pathway that their identifiers have in BiGG, VMH, KEGG or MetaCyc, so a group may be only a fragment of its pathway.

1. rxn07312 (rxn07312_c0), EC 2.1.1.41
   S-Adenosyl-L-methionine + Cycloartenol <-> S-Adenosyl-homocysteine + H+ + 24-Methylenecycloartanol  (cytosol_0)
   Genes: AAO58708.1

2. S-Adenosyl-L-methionine:zymosterol C-methyltransferase (rxn03063_c0), EC 2.1.1.41
   S-Adenosyl-L-methionine + Zymosterol <-> S-Adenosyl-homocysteine + H+ + Fecosterol  (cytosol_0)
   Genes: AAO58708.1

3. cholesterol ester acylhydrolase (rxn01066_c0), EC 3.1.1.13
   H2O + Cholesterol ester <-> Carboxylic acid + H+ + Cholesterol  (cytosol_0)
   Genes: AAO55977.1 or AAO54583.1 or AAO54867.1